One subsystem of Model Exported from COBRA Toolbox (emilpaulitz/PCM), a genome-scale metabolic model of Arabidopsis thaliana: 3 reactions and 2 genes.

1. L-Leucine:2-oxoglutarate aminotransferase, EC 2.6.1.42
   alpha-Ketoglutarate, 2-Oxoglutarate + L-Leucine <-> Glutamate + 4-Methyl-2-oxopentanoate  (chloroplast)
   Genes: LOC116251584 or LOC116261517

2. L-Valine:2-oxoglutarate aminotransferase, EC 2.6.1.42
   alpha-Ketoglutarate, 2-Oxoglutarate + L-Valine <-> Glutamate + 3-Methyl-2-oxobutanoate  (chloroplast)
   Genes: LOC116251584 or LOC116261517

3. L-Isoleucine:2-oxoglutarate aminotransferase, EC 2.6.1.42
   alpha-Ketoglutarate, 2-Oxoglutarate + H+, proton + L-Isoleucine <-> Glutamate + (S)-3-Methyl-2-oxopentanoic acid  (chloroplast)
   Genes: LOC116251584 or LOC116261517

Genes: LOC116251584, LOC116261517

Subsystem: Glucosinolate biosynthesis